A KEGG organism pathway
Organism: Sphingomonas sp. LM7 (Prokaryotes > Bacteria > Alphaproteobacteria > Sphingomonas)
The steps and any description are KEGG's general ones. This genome's genes are matched to them by orthology.

[Genes]
BXU08_18700: preprotein translocase subunit SecY [K03076]
BXU08_00660: preprotein translocase subunit SecE [K03073]
BXU08_06115: preprotein translocase subunit SecG [K03075]
BXU08_11685: protein-export membrane protein SecD [K03072]
BXU08_11690: protein-export membrane protein SecF [K03074]
BXU08_11680: preprotein translocase subunit YajC [K03210]
BXU08_00095: membrane protein insertase YidC [K03217]
BXU08_02750: preprotein translocase subunit SecA [K03070; EC 7.4.2.8]
BXU08_00035: protein-export chaperone SecB [K03071]
BXU08_01970: signal recognition particle protein [K03106; EC 3.6.5.4]
ffs (BXU08_01775): signal recognition particle sRNA small type [K01983]
BXU08_01950: signal recognition particle-docking protein FtsY [K03110]
BXU08_07470: Sec-independent protein translocase TatA [K03116]
BXU08_07465: twin arginine-targeting protein translocase TatB [K03117]
BXU08_07460: twin arginine-targeting protein translocase TatC [K03118]
BXU08_15240: signal peptidase I [K03100; EC 3.4.21.89]
BXU08_17085: signal peptidase I [K03100; EC 3.4.21.89]
BXU08_16460: signal peptidase II [K03101; EC 3.4.23.36]

This pathway is Protein export - Sphingomonas sp. LM7.
KEGG pathway splm03060
Class: Genetic Information Processing > Folding, sorting and degradation
